# Oxidative phosphorylation - Chlamydia pecorum P787
KEGG pathway cpec00190
Organism: Chlamydia pecorum P787 (Prokaryotes > Bacteria > Chlamydiota > Chlamydia)
The steps and any description are KEGG's general ones. This genome's genes are matched to them by orthology.
Class: Metabolism > Energy metabolism

## Reactions
- Succinate + Quinone => Fumarate + Hydroquinone. Quinone + Succinate <=> Hydroquinone + Fumarate (R02164, EC 1.3.5.1). Catalysed by succinate dehydrogenase flavoprotein subunit: sdhA (CPE3_0929); succinate dehydrogenase iron-sulfur subunit: sdhB (CPE3_0928); succinate dehydrogenase cytochrome b subunit: sdhC (CPE3_0930).

## Other genes on the map
- cydA (CPE3_0636): cytochrome D ubiquinol oxidase, subunit I [K00425; EC 7.1.1.7]
- cydB (CPE3_0635): cytochrome d ubiquinol oxidase, subunit II [K00426; EC 7.1.1.7]
- atpA (CPE3_0650): V-type ATP synthase subunit A [K02117; EC 7.1.2.2, 7.2.2.1]
- atpB (CPE3_0649): V-type ATP synthase subunit B [K02118]
- atpD (CPE3_0648): V-type ATP synthase subunit D [K02120]
- atpE (CPE3_0652): V-type ATP synthase subunit E [K02121]
- atpI (CPE3_0647): V-type ATP synthase subunit I [K02123]
- atpK (CPE3_0646): V-type ATP synthase subunit K [K02124]
- ppa (CPE3_0806): inorganic pyrophosphatase [K01507; EC 3.6.1.1]
